GCA_001314995.1 (dienerlab/2026_strain_course): adenine and adenosine salvage V
Organism: an organism or community that the file does not name
13 reactions and 2 genes.

- H+ + H2O + Adenosine → NH3 + Inosine in the cytosol. Adenosine aminohydrolase (EC 3.5.4.4), encoded by CP012938_1_4565.
- Phosphate + Inosine ⇌ Ribose 1-phosphate + HYXN in the cytosol. inosine:phosphate alpha-D-ribosyltransferase (EC 2.4.2.1), encoded by CP012938_1_2407 or CP012938_1_4565.
- Phosphate + Deoxyinosine ⇌ HYXN + deoxyribose-1-phosphate in the cytosol. Deoxyinosine:orthophosphate ribosyltransferase (EC 2.4.2.1), encoded by CP012938_1_2407 or CP012938_1_4565.
- Phosphate + Deoxyguanosine ⇌ Guanine + deoxyribose-1-phosphate in the cytosol. Deoxyguanosine:orthophosphate ribosyltransferase (EC 2.4.2.1), encoded by CP012938_1_2407 or CP012938_1_4565.
- Phosphate + Guanosine ⇌ Ribose 1-phosphate + Guanine in the cytosol. guanosine:phosphate alpha-D-ribosyltransferase (EC 2.4.2.1), encoded by CP012938_1_2407 or CP012938_1_4565.
- Phosphate + Adenosine ⇌ Adenine + Ribose 1-phosphate in the cytosol. Adenosine:phosphate alpha-D-ribosyltransferase (EC 2.4.2.1), encoded by CP012938_1_2407 or CP012938_1_4565.
- Phosphate + Deoxyadenosine ⇌ Adenine + deoxyribose-1-phosphate in the cytosol. Deoxyadenosine:orthophosphate ribosyltransferase (EC 2.4.2.1), encoded by CP012938_1_2407 or CP012938_1_4565.
- Phosphate + Deoxyuridine ⇌ Uracil + deoxyribose-1-phosphate in the cytosol. deoxyuridine:orthophosphate 2-deoxy-D-ribosyltransferase (EC 2.4.2.1), encoded by CP012938_1_2407 or CP012938_1_4565.
- Phosphate + Nebularine ⇌ Ribose 1-phosphate + Purine in the cytosol. purine-nucleoside:phosphate ribosyltransferase (EC 2.4.2.1), encoded by CP012938_1_2407 or CP012938_1_4565.
- Phosphate + N-Ribosylnicotinamide → H+ + Ribose 1-phosphate + Nicotinamide in the cytosol. N-Ribosylnicotinamide:orthophosphate ribosyltransferase (EC 2.4.2.1), encoded by CP012938_1_2407 or CP012938_1_4565.
- Phosphate + Nicotinate D-ribonucleoside → H+ + Ribose 1-phosphate + Niacin in the cytosol. Nicotinate D-ribonucleoside:orthophosphate ribosyltransferase (EC 2.4.2.1), encoded by CP012938_1_2407 or CP012938_1_4565.
- Phosphate + Xanthosine → Ribose 1-phosphate + XAN in the cytosol. Xanthosine:orthophosphate ribosyltransferase (EC 2.4.2.1), encoded by CP012938_1_2407 or CP012938_1_4565.
- H+ + H2O + Deoxyadenosine → NH3 + Deoxyinosine in the cytosol. Deoxyadenosine aminohydrolase (EC 3.5.4.4), encoded by CP012938_1_4565.

Genes: CP012938_1_4565, CP012938_1_2407